Vitamin B6 metabolism in Lactiplantibacillus plantarum
Subsystem of Lactobacillus plantarum strain UC8491 (Tjmoutinho/Lactobacillus), a genome-scale metabolic model of Lactiplantibacillus plantarum. It holds 7 reactions and 4 genes.
The model file names no subsystems; reactions are grouped by the subsystem or pathway that their identifiers have in BiGG, VMH, KEGG or MetaCyc, so a group may be only a fragment of its pathway.

reaction | equation | compartment | EC | gene rule | PMID
rxn01331_c: D-erythrose 4-phosphate:NAD+ oxidoreductase | H2O + NAD + D-Erythrose4-phosphate => NADH + 2 H+ + 4-Phosphoerythronate | cytosol | 1.2.1.72 | 1590_._262_._peg_._2318 | -
rxn00124_c: ATP:pyridoxal 5'-phosphotransferase | ATP + Pyridoxal <=> ADP + Pyridoxal phosphate + H+ | cytosol | 2.7.1.35 | 1590_._262_._peg_._212 | -
rxn03446_c: O-Phospho-4-hydroxy-L-threonine phospho-lyase (adding water) | H2O + 4-(Phosphonooxy)-threonine => Phosphate + 4-Hydroxy-L-threonine | cytosol | 4.2.3.1 | 1590_._262_._peg_._2062 | -
rxn01396_c: ATP:pyridoxine 5'-phosphotransferase | ATP + Pyridoxol <=> ADP + H+ + Pyridoxine phosphate | cytosol | 2.7.1.-, 2.7.1.35 | 1590_._262_._peg_._212 | -
rxn01807_c: ATP:pyridoxal 5'-phosphotransferase | ATP + PM <=> ADP + H+ + Pyridoxamine phosphate | cytosol | 2.7.1.35 | 1590_._262_._peg_._212 | -
rxn03445_c: O-Phospho-4-hydroxy-L-threonine:2-oxoglutarate aminotransferase | 2-Oxoglutarate + 4-(Phosphonooxy)-threonine <=> L-Glutamate + 2-Oxo-3-hydroxy-4-phosphobutanoate | cytosol | 2.6.1.52 | 1590_._262_._peg_._2677 | -
rxn05144_c: Pyridoxal 5-phosphate synthase | L-Glutamine + Glyceraldehyde3-phosphate + D-Ribulose5-phosphate => 3 H2O + Phosphate + Pyridoxal phosphate + L-Glutamate + H+ | cytosol | - | - | -

Genes: 1590_._262_._peg_._2318, 1590_._262_._peg_._212, 1590_._262_._peg_._2062, 1590_._262_._peg_._2677